# 2-Oxocarboxylic acid metabolism - Geobacillus subterraneus
KEGG pathway gsr01210
Organism: Geobacillus subterraneus (Prokaryotes > Bacteria > Bacilli > Geobacillus)
Derived from the reference map by orthology, which does not show that the pathway is active here.
Class: Pathway map

2-Oxocarboxylic acids, also called 2-oxo acids and alpha-keto acids, are the most elementary set of metabolites that includes pyruvate (2-oxopropanoate), 2-oxobutanoate, oxaloacetate (2-oxosuccinate) and 2-oxoglutarate. This diagram illustrates the architecture of chain extension and modification reaction modules for 2-oxocarboxylic acids. The chain extension module RM001 is a tricarboxylic pathway where acetyl-CoA derived carbon is used to extend the chain length by one. The chain modification modules RM002 (including RM032) and RM033, together with a reductive amination step (RC00006 or RC00036), generate basic and branched-chain amino acids, respectively. The modification module RM030 is used in the biosynthesis of glucosinolates, a class of plant secondary metabolites, for conversion to oxime followed by addition of thio-glucose moiety. Furthermore, the chain extension from 2-oxoadipate to 2-oxosuberate is followed by coenzyme B biosynthesis in methonogenic archaea.

## Valine/isoleucine biosynthesis, pyruvate => valine / 2-oxobutanoate => isoleucine (module M00019, complete in this genome)
Step 1: Pyruvate => (S)-2-Acetolactate. (S)-2-Acetolactate + CO2 <=> 2 Pyruvate (R00226, EC 2.2.1.6). Catalysed by acetolactate synthase I/II/III large subunit: GS3922_02890, GS3922_13765; acetolactate synthase I/III small subunit: GS3922_02895.
Step 2: (S)-2-Acetolactate <=> 3-Hydroxy-3-methyl-2-oxobutanoic acid (R05071, EC 1.1.1.86). Catalysed by ketol-acid reductoisomerase: GS3922_02900.
Step 3: 3-Hydroxy-3-methyl-2-oxobutanoic acid => (R)-2,3-Dihydroxy-3-methylbutanoate. (R)-2,3-Dihydroxy-3-methylbutanoate + NADP+ <=> 3-Hydroxy-3-methyl-2-oxobutanoic acid + NADPH + H+ (R04440, EC 1.1.1.86). Catalysed by ketol-acid reductoisomerase: GS3922_02900.
  Alternative to steps 2-3: (S)-2-Acetolactate => (R)-2,3-Dihydroxy-3-methylbutanoate. (R)-2,3-Dihydroxy-3-methylbutanoate + NADP+ <=> (S)-2-Acetolactate + NADPH + H+ (R04439, EC 1.1.1.86). Catalysed by ketol-acid reductoisomerase: GS3922_02900.
Step 4: (R)-2,3-Dihydroxy-3-methylbutanoate => 3-Methyl-2-oxobutanoic acid. (R)-2,3-Dihydroxy-3-methylbutanoate <=> 3-Methyl-2-oxobutanoic acid + H2O (R04441, EC 4.2.1.9). Catalysed by dihydroxy-acid dehydratase: GS3922_06530.
Step 5: 3-Methyl-2-oxobutanoic acid <=> L-Valine. L-Valine + 2-Oxoglutarate <=> 3-Methyl-2-oxobutanoic acid + L-Glutamate (R01214, EC 2.6.1.42). Catalysed by branched-chain amino acid aminotransferase: GS3922_02885.
Step 6: New starting compound: 2-Oxobutanoate => (S)-2-Aceto-2-hydroxybutanoate. Pyruvate + 2-Oxobutanoate <=> (S)-2-Aceto-2-hydroxybutanoate + CO2 (R08648, EC 2.2.1.6). Catalysed by acetolactate synthase I/II/III large subunit: GS3922_02890, GS3922_13765; acetolactate synthase I/III small subunit: GS3922_02895.
Step 7: (S)-2-Aceto-2-hydroxybutanoate <=> (R)-3-Hydroxy-3-methyl-2-oxopentanoate (R05069, EC 1.1.1.86). Catalysed by ketol-acid reductoisomerase: GS3922_02900.
Step 8: (R)-3-Hydroxy-3-methyl-2-oxopentanoate => (R)-2,3-Dihydroxy-3-methylpentanoate. (R)-2,3-Dihydroxy-3-methylpentanoate + NADP+ <=> (R)-3-Hydroxy-3-methyl-2-oxopentanoate + NADPH + H+ (R05068, EC 1.1.1.86). Catalysed by ketol-acid reductoisomerase: GS3922_02900.
Step 9: (R)-2,3-Dihydroxy-3-methylpentanoate => (S)-3-Methyl-2-oxopentanoic acid. (R)-2,3-Dihydroxy-3-methylpentanoate <=> (S)-3-Methyl-2-oxopentanoic acid + H2O (R05070, EC 4.2.1.9). Catalysed by dihydroxy-acid dehydratase: GS3922_06530.
Step 10: (S)-3-Methyl-2-oxopentanoic acid <=> L-Isoleucine. L-Isoleucine + 2-Oxoglutarate <=> (S)-3-Methyl-2-oxopentanoic acid + L-Glutamate (R02199, EC 2.6.1.42). Catalysed by branched-chain amino acid aminotransferase: GS3922_02885.

## Citrate cycle, first carbon oxidation, oxaloacetate => 2-oxoglutarate (module M00010, complete in this genome)
Step 1: Oxaloacetate + Acetyl-CoA => Citrate. Citrate + CoA <=> Acetyl-CoA + H2O + Oxaloacetate (R00351, EC 2.3.3.5). Catalysed by 2-methylcitrate synthase: GS3922_02535.
Step 2: Citrate => Isocitrate. Citrate <=> cis-Aconitate + H2O (R01325, EC 4.2.1.3). Catalysed by aconitate hydratase A / 2-methylisocitrate dehydratase: GS3922_09780. Then: Isocitrate <=> cis-Aconitate + H2O (R01900, EC 4.2.1.3). Catalysed by aconitate hydratase A / 2-methylisocitrate dehydratase: GS3922_09780. Alternatively: Citrate <=> Isocitrate (R01324, EC 4.2.1.3). Catalysed by aconitate hydratase A / 2-methylisocitrate dehydratase: GS3922_09780.
Step 3: Isocitrate => 2-Oxoglutarate. Isocitrate + NADP+ <=> Oxalosuccinate + NADPH + H+ (R01899, EC 1.1.1.42). Catalysed by isocitrate dehydrogenase: GS3922_02540. Then: Oxalosuccinate <=> 2-Oxoglutarate + CO2 (R00268, EC 1.1.1.42). Catalysed by isocitrate dehydrogenase: GS3922_02540. Alternatively: Isocitrate + NADP+ <=> 2-Oxoglutarate + CO2 + NADPH + H+ (R00267, EC 1.1.1.42). Catalysed by isocitrate dehydrogenase: GS3922_02540.

## Ornithine biosynthesis, glutamate => ornithine (module M00028, complete in this genome)
Step 1: L-Glutamate => N-Acetyl-L-glutamate. Acetyl-CoA + L-Glutamate <=> CoA + N-Acetyl-L-glutamate (R00259, EC 2.3.1.1). Catalysed by amino-acid N-acetyltransferase: GS3922_16715; glutamate N-acetyltransferase / amino-acid N-acetyltransferase: GS3922_05680.
Step 2: N-Acetyl-L-glutamate => N-Acetyl-L-glutamate 5-phosphate. ATP + N-Acetyl-L-glutamate <=> ADP + N-Acetyl-L-glutamate 5-phosphate (R02649, EC 2.7.2.8). Catalysed by acetylglutamate kinase: GS3922_05685.
Step 3: N-Acetyl-L-glutamate 5-phosphate => N-Acetyl-L-glutamate 5-semialdehyde. N-Acetyl-L-glutamate 5-semialdehyde + Orthophosphate + NADP+ <=> N-Acetyl-L-glutamate 5-phosphate + NADPH + H+ (R03443, EC 1.2.1.38). Catalysed by N-acetyl-gamma-glutamyl-phosphate reductase: GS3922_05675.
Step 4: N-Acetyl-L-glutamate 5-semialdehyde => N-Acetylornithine. N-Acetylornithine + 2-Oxoglutarate <=> N-Acetyl-L-glutamate 5-semialdehyde + L-Glutamate (R02283, EC 2.6.1.11). Catalysed by acetylornithine/N-succinyldiaminopimelate aminotransferase: GS3922_05690.
Step 5: N-Acetylornithine => L-Ornithine. N-Acetylornithine + L-Glutamate <=> L-Ornithine + N-Acetyl-L-glutamate (R02282, EC 2.3.1.35). Catalysed by glutamate N-acetyltransferase / amino-acid N-acetyltransferase: GS3922_05680.

## Leucine biosynthesis, 2-oxoisovalerate => 2-oxoisocaproate (module M00432, complete in this genome)
Step 1: 3-Methyl-2-oxobutanoic acid + Acetyl-CoA => alpha-Isopropylmalate. alpha-Isopropylmalate + CoA <=> Acetyl-CoA + 3-Methyl-2-oxobutanoic acid + H2O (R01213, EC 2.3.3.13). Catalysed by 2-isopropylmalate synthase: GS3922_02905.
Step 2: alpha-Isopropylmalate => (2R,3S)-3-Isopropylmalate. alpha-Isopropylmalate <=> 2-Isopropylmaleate + H2O (R03968, EC 4.2.1.33). Catalysed by 3-isopropylmalate/(R)-2-methylmalate dehydratase large subunit: GS3922_02915; 3-isopropylmalate/(R)-2-methylmalate dehydratase small subunit: GS3922_02920. Then: (2R,3S)-3-Isopropylmalate <=> 2-Isopropylmaleate + H2O (R04001, EC 4.2.1.33). Catalysed by 3-isopropylmalate/(R)-2-methylmalate dehydratase large subunit: GS3922_02915; 3-isopropylmalate/(R)-2-methylmalate dehydratase small subunit: GS3922_02920.
Step 3: (2R,3S)-3-Isopropylmalate => 4-Methyl-2-oxopentanoate. (2R,3S)-3-Isopropylmalate + NAD+ <=> (2S)-2-Isopropyl-3-oxosuccinate + NADH + H+ (R04426, EC 1.1.1.85). Catalysed by 3-isopropylmalate dehydrogenase: GS3922_02910. Then: 4-Methyl-2-oxopentanoate + CO2 <=> (2S)-2-Isopropyl-3-oxosuccinate (R01652). Non-enzymatic.

## Isoleucine biosynthesis, pyruvate => 2-oxobutanoate (module M00535, partly present)
Step 1: Pyruvate => (R)-2-Methylmalate. Reaction R07399. No gene is listed for this step.
Step 2: (R)-2-Methylmalate => 2-Methylmaleate. (R)-2-Methylmalate <=> 2-Methylmaleate + H2O (R03896, EC 4.2.1.35). Catalysed by 3-isopropylmalate/(R)-2-methylmalate dehydratase large subunit: GS3922_02915; 3-isopropylmalate/(R)-2-methylmalate dehydratase small subunit: GS3922_02920.
Step 3: 2-Methylmaleate => D-erythro-3-Methylmalate. 2-Methylmaleate + H2O <=> D-erythro-3-Methylmalate (R03898, EC 4.2.1.35). Catalysed by 3-isopropylmalate/(R)-2-methylmalate dehydratase large subunit: GS3922_02915; 3-isopropylmalate/(R)-2-methylmalate dehydratase small subunit: GS3922_02920.
Step 4: D-erythro-3-Methylmalate => 2-Oxobutanoate. 2-Oxobutanoate + CO2 + NADH + H+ <=> D-erythro-3-Methylmalate + NAD+ (R00994, EC 1.1.1.85). Catalysed by 3-isopropylmalate dehydrogenase: GS3922_02910.

## Further reactions
  L-Aspartate => 4-Phospho-L-aspartate. ATP + L-Aspartate <=> ADP + 4-Phospho-L-aspartate (R00480, EC 2.7.2.4). Catalysed by aspartate kinase: GS3922_00285, GS3922_10140.
  4-Phospho-L-aspartate => L-Aspartate 4-semialdehyde. L-Aspartate 4-semialdehyde + Orthophosphate + NADP+ <=> 4-Phospho-L-aspartate + NADPH + H+ (R02291, EC 1.2.1.11). Catalysed by aspartate-semialdehyde dehydrogenase: GS3922_10145.
  Links 2-Oxoglutarate + L-Phenylalanine and L-Glutamate + Phenylpyruvate. L-Phenylalanine + 2-Oxoglutarate <=> Phenylpyruvate + L-Glutamate (R00694, EC 2.6.1.1). Catalysed by aspartate aminotransferase: GS3922_05175.
  Links 2-Oxoglutarate + L-Tyrosine and L-Glutamate + 3-(4-Hydroxyphenyl)pyruvate. L-Tyrosine + 2-Oxoglutarate <=> 3-(4-Hydroxyphenyl)pyruvate + L-Glutamate (R00734, EC 2.6.1.1). Catalysed by aspartate aminotransferase: GS3922_05175.
  2-Oxoglutarate => Succinyl-CoA. 2 Reduced ferredoxin + Succinyl-CoA + CO2 + 2 H+ <=> 2 Oxidized ferredoxin + 2-Oxoglutarate + CoA (R01197, EC 1.2.7.11, 1.2.7.3). Catalysed by 2-oxoglutarate/2-oxoacid ferredoxin oxidoreductase subunit alpha: GS3922_10010; 2-oxoglutarate/2-oxoacid ferredoxin oxidoreductase subunit beta: GS3922_10005.
  2-Oxoglutarate => Succinyl-CoA. 2-Oxoglutarate + CoA + NAD+ <=> Succinyl-CoA + CO2 + NADH + H+ (R08549, EC 1.2.1.105). Catalysed by 2-oxoglutarate dehydrogenase E1 component: GS3922_11385; dihydrolipoyl dehydrogenase: GS3922_04260, GS3922_11175; 2-oxoglutarate dehydrogenase E2 component (dihydrolipoamide succinyltransferase): GS3922_11380.
  2-Oxoadipate => Glutaryl-CoA. 2-Oxoadipate + CoA + NAD+ <=> Glutaryl-CoA + CO2 + NADH + H+ (R01933, EC 1.2.1.-). Catalysed by dihydrolipoyl dehydrogenase: GS3922_04260, GS3922_11175; 2-oxoglutarate dehydrogenase E2 component (dihydrolipoamide succinyltransferase): GS3922_11380.
  Pyruvate => Acetyl-CoA. Pyruvate + CoA + NAD+ <=> Acetyl-CoA + CO2 + NADH + H+ (R00209, EC 1.2.1.104). Catalysed by pyruvate dehydrogenase E1 component subunit alpha: GS3922_00170, GS3922_11190; pyruvate dehydrogenase E1 component subunit beta: GS3922_00175, GS3922_11185; dihydrolipoyl dehydrogenase: GS3922_04260, GS3922_11175; pyruvate dehydrogenase E2 component (dihydrolipoyllysine-residue acetyltransferase): GS3922_00165, GS3922_11180.
  Pyruvate => Acetyl-CoA. 2 Reduced ferredoxin + Acetyl-CoA + CO2 + 2 H+ <=> 2 Oxidized ferredoxin + Pyruvate + CoA (R01196, EC 1.2.7.1, 1.2.7.11). Catalysed by pyruvate ferredoxin oxidoreductase alpha subunit: GS3922_07365; pyruvate ferredoxin oxidoreductase gamma subunit: GS3922_07360; 2-oxoglutarate/2-oxoacid ferredoxin oxidoreductase subunit alpha: GS3922_10010; 2-oxoglutarate/2-oxoacid ferredoxin oxidoreductase subunit beta: GS3922_10005.
  3-Methyl-2-oxobutanoic acid => 2-Methylpropanoyl-CoA. 3-Methyl-2-oxobutanoic acid + CoA + NAD+ <=> 2-Methylpropanoyl-CoA + CO2 + NADH + H+ (R01210, EC 1.2.1.25). Catalysed by 2-oxoisovalerate dehydrogenase E1 component subunit alpha: GS3922_04265; 2-oxoisovalerate dehydrogenase E1 component subunit beta: GS3922_04270; dihydrolipoyl dehydrogenase: GS3922_04260, GS3922_11175; 2-oxoisovalerate dehydrogenase E2 component (dihydrolipoyl transacylase): GS3922_04275.
  2-Oxobutanoate => Propanoyl-CoA. 2 Oxidized ferredoxin + 2-Oxobutanoate + CoA <=> 2 Reduced ferredoxin + Propanoyl-CoA + CO2 + 2 H+ (R01199, EC 1.2.7.1). Catalysed by pyruvate ferredoxin oxidoreductase alpha subunit: GS3922_07365; pyruvate ferredoxin oxidoreductase gamma subunit: GS3922_07360.
  2-Oxobutanoate <=> (S)-2-Aminobutanoate. (S)-2-Aminobutanoate + 2-Oxoglutarate <=> 2-Oxobutanoate + L-Glutamate (R10991, EC 2.6.1.42). Catalysed by branched-chain amino acid aminotransferase: GS3922_02885.
  (S)-3-Methyl-2-oxopentanoic acid => (S)-2-Methylbutanoyl-CoA. (S)-3-Methyl-2-oxopentanoic acid + CoA + NAD+ <=> (S)-2-Methylbutanoyl-CoA + CO2 + NADH + H+ (R03171, EC 1.2.1.25). Catalysed by 2-oxoisovalerate dehydrogenase E1 component subunit alpha: GS3922_04265; 2-oxoisovalerate dehydrogenase E1 component subunit beta: GS3922_04270; dihydrolipoyl dehydrogenase: GS3922_04260, GS3922_11175; 2-oxoisovalerate dehydrogenase E2 component (dihydrolipoyl transacylase): GS3922_04275.
  Oxaloacetate <=> L-Aspartate. L-Aspartate + 2-Oxoglutarate <=> Oxaloacetate + L-Glutamate (R00355, EC 2.6.1.1). Catalysed by aspartate aminotransferase: GS3922_05175.
  alpha-Isopropylmalate => (2R,3S)-3-Isopropylmalate. (2R,3S)-3-Isopropylmalate <=> alpha-Isopropylmalate (R10170, EC 4.2.1.33). Catalysed by 3-isopropylmalate/(R)-2-methylmalate dehydratase large subunit: GS3922_02915; 3-isopropylmalate/(R)-2-methylmalate dehydratase small subunit: GS3922_02920.
  (2R,3S)-3-Isopropylmalate => 4-Methyl-2-oxopentanoate. (2R,3S)-3-Isopropylmalate + NAD+ <=> 4-Methyl-2-oxopentanoate + CO2 + NADH + H+ (R10052, EC 1.1.1.85). Catalysed by 3-isopropylmalate dehydrogenase: GS3922_02910.
  4-Methyl-2-oxopentanoate <=> L-Leucine. L-Leucine + 2-Oxoglutarate <=> 4-Methyl-2-oxopentanoate + L-Glutamate (R01090, EC 2.6.1.42). Catalysed by branched-chain amino acid aminotransferase: GS3922_02885.
  4-Methyl-2-oxopentanoate => 3-Methylbutanoyl-CoA. 4-Methyl-2-oxopentanoate + CoA + NAD+ <=> 3-Methylbutanoyl-CoA + CO2 + NADH + H+ (R01651, EC 1.2.1.25). Catalysed by 2-oxoisovalerate dehydrogenase E1 component subunit alpha: GS3922_04265; 2-oxoisovalerate dehydrogenase E1 component subunit beta: GS3922_04270; dihydrolipoyl dehydrogenase: GS3922_04260, GS3922_11175; 2-oxoisovalerate dehydrogenase E2 component (dihydrolipoyl transacylase): GS3922_04275.
  2-(2'-Methylthio)ethylmalic acid <=> 3-(2'-Methylthio)ethylmalic acid (R08620, EC 4.2.1.170). Catalysed by 3-isopropylmalate/(R)-2-methylmalate dehydratase large subunit: GS3922_02915.
  Links 2-Oxo-5-methylthiopentanoic acid and Homomethionine. 2-Oxo-5-methylthiopentanoic acid + L-Amino acid <=> Homomethionine + 2-Oxo acid (R08622, EC 2.6.1.-). Catalysed by branched-chain amino acid aminotransferase: GS3922_02885.
  2-(3'-Methylthio)propylmalic acid <=> 3-(3'-Methylthio)propylmalic acid (R08624, EC 4.2.1.170). Catalysed by 3-isopropylmalate/(R)-2-methylmalate dehydratase large subunit: GS3922_02915.
  Links 2-Oxo-6-methylthiohexanoic acid and Dihomomethionine. 2-Oxo-6-methylthiohexanoic acid + L-Amino acid <=> Dihomomethionine + 2-Oxo acid (R08626, EC 2.6.1.-). Catalysed by branched-chain amino acid aminotransferase: GS3922_02885.
  2-(4'-Methylthio)butylmalic acid <=> 3-(4'-Methylthio)butylmalic acid (R08628, EC 4.2.1.170). Catalysed by 3-isopropylmalate/(R)-2-methylmalate dehydratase large subunit: GS3922_02915.
  2-(5'-Methylthio)pentylmalic acid <=> 3-(5'-Methylthio)pentylmalic acid (R08634, EC 4.2.1.170). Catalysed by 3-isopropylmalate/(R)-2-methylmalate dehydratase large subunit: GS3922_02915.
  2-(6'-Methylthio)hexylmalic acid <=> 3-(6'-Methylthio)hexylmalic acid (R08641, EC 4.2.1.170). Catalysed by 3-isopropylmalate/(R)-2-methylmalate dehydratase large subunit: GS3922_02915.
  2-(7'-Methylthio)heptylmalic acid <=> 3-(7'-Methylthio)heptylmalic acid (R08645, EC 4.2.1.170). Catalysed by 3-isopropylmalate/(R)-2-methylmalate dehydratase large subunit: GS3922_02915.

## Modules complete in this genome
  Valine/isoleucine biosynthesis, pyruvate => valine / 2-oxobutanoate => isoleucine (M00019)
  Ornithine biosynthesis, glutamate => ornithine (M00028)
  Citrate cycle, first carbon oxidation, oxaloacetate => 2-oxoglutarate (M00010)
  Citrate cycle, second carbon oxidation, 2-oxoglutarate => oxaloacetate (M00011)
  Leucine biosynthesis, 2-oxoisovalerate => 2-oxoisocaproate (M00432)
  Pyruvate oxidation, pyruvate => acetyl-CoA (M00307)

## Related pathways
  Citrate cycle (TCA cycle); Arginine biosynthesis; Alanine, aspartate and glutamate metabolism; Glycine, serine and threonine metabolism; Cysteine and methionine metabolism; Valine, leucine and isoleucine biosynthesis; Lysine biosynthesis; Lysine degradation; Pyruvate metabolism; Propanoate metabolism; Methane metabolism
